A KEGG organism pathway
Organism: Clostridium botulinum A ATCC 3502 (Prokaryotes > Bacteria > Clostridia > Clostridium)
Derived from the reference map by orthology, which does not show that the pathway is active here.
Only part of this genome's gene assignments is listed here.

## Reactions
Chloroacetaldehyde => Chloroacetic acid. Chloroacetaldehyde + NAD+ + H2O <=> Chloroacetic acid + NADH + H+ (R05286, EC 1.2.1.3). Catalysed by aldehyde dehydrogenase (NAD+): aldH (CBO1099).
Chloroacetic acid => Glycolate. Chloroacetic acid + H2O <=> Glycolate + Hydrochloric acid (R05287, EC 3.8.1.2). Catalysed by 2-haloacid dehalogenase: CBO1023.
trans-3-Chloro-2-propene-1-ol => trans-3-Chloroallyl aldehyde. trans-3-Chloro-2-propene-1-ol + NAD+ <=> trans-3-Chloroallyl aldehyde + NADH + H+ (R05233, EC 1.1.1.1). Catalysed by acetaldehyde dehydrogenase / alcohol dehydrogenase: adhE (CBO0345).
trans-3-Chloroallyl aldehyde => trans-3-Chloroacrylic acid. trans-3-Chloroallyl aldehyde + H2O <=> trans-3-Chloroacrylic acid + 2 H+ (R05237, EC 1.2.1.3). Catalysed by aldehyde dehydrogenase (NAD+): aldH.
cis-3-Chloro-2-propene-1-ol => cis-3-Chloroallyl aldehyde. cis-3-Chloro-2-propene-1-ol + NAD+ <=> cis-3-Chloroallyl aldehyde + NADH + H+ (R05234, EC 1.1.1.1). Catalysed by acetaldehyde dehydrogenase / alcohol dehydrogenase: adhE.
cis-3-Chloroallyl aldehyde => cis-3-Chloroacrylic acid. cis-3-Chloroallyl aldehyde + H2O <=> cis-3-Chloroacrylic acid + 2 H+ (R05238, EC 1.2.1.3). Catalysed by aldehyde dehydrogenase (NAD+): aldH.
Acetylene => Ethylene. Acetylene + Reduced ferredoxin + 2 H+ + ATP + H2O <=> Ethylene + Oxidized ferredoxin + ADP + Orthophosphate (R05496, EC 1.18.6.1). Catalysed by nitrogenase iron protein NifH: nifH (CBO0690).

This pathway is Chloroalkane and chloroalkene degradation - Clostridium botulinum A ATCC 3502.
KEGG pathway cbo00625
Class: Metabolism > Xenobiotics biodegradation and metabolism
